Reactions with no subsystem in Eubacterium cellulosolvens 6
Subsystem of AGORA 1.03 Eubacterium cellulosolvens 6, a genome-scale metabolic model of Eubacterium cellulosolvens 6. It holds 3 reactions and 17 genes.

1. ATP synthase (four protons for one ATP) (ATPS4)
   ADP [cytosol] + 4 H+ [extracellular space] + phosphate [cytosol] → ATP [cytosol] + H2O [cytosol] + 3 H+ [cytosol]
   Genes: (633697.3.peg.1102 and 633697.3.peg.1103 and 633697.3.peg.1104 and 633697.3.peg.1105 and 633697.3.peg.1106 and 633697.3.peg.1107 and 633697.3.peg.1108 and 633697.3.peg.1109) or (633697.3.peg.402 and 633697.3.peg.403 and 633697.3.peg.404 and 633697.3.peg.405 and 633697.3.peg.406 and 633697.3.peg.407 and 633697.3.peg.408)

2. cytochrome oxidase bd (ubiquinol-8: 2 protons) (CYTBD)
   2 H+ [cytosol] + 0.5 O2 [cytosol] + Ubiquinol-8 [cytosol] → H2O [cytosol] + 2 H+ [extracellular space] + Ubiquinone-8 [cytosol]
   Genes: unknown genes and g.2673.peg.1987 and unknown genes and g.2673.peg.1031

3. biomass195
   0.0079397 10-Formyltetrahydrofolate + 0.0079397 2-Demethylmenaquinone 8 + 0.0079397 5-Methyltetrahydrofolate + 0.0079397 acyl carrier protein + 0.0018061 Peptidoglycan polymer (n subunits) + 0.0079397 Adenosylcobalamin + 0.0018061 Anteisoheptadecanoyllipoteichoic acid (n=24), linked, unsubstituted + 0.0018061 Anteisoheptadecanoyllipoteichoic acid (n=24), linked, N-acetyl-D-glucosamine + 0.0018061 Anteisoheptadecanoyllipoteichoic acid (n=24), linked, D-alanine substituted + 0.0018061 Anteisoheptadecanoyllipoteichoic acid (n=24), linked, glucose substituted + 0.26756 L-alanine + 0.0079397 S-Adenosyl-L-methionine + 0.1934 L-argininium(1+) + 0.14833 L-asparagine + 0.14833 L-aspartate(1-) + 41.2914 ATP + 0.0079397 calcium(2+) + 0.0079397 Chloride + 0.0085871 cardiolipin (tetraoctadecanoyl, n-C18:0) + 0.0085871 cardiolipin (14-methyl-hexadecanoyl, anteiso-C17) + 0.0085871 cardiolipin (15-methyl-hexadecanoyl, iso-C17) + 0.0079397 CoA + 0.0079397 Co2+ + 0.026124 CTP + 0.0079397 Cu2+ + 0.056954 L-cysteine + 0.013903 dATP + 0.012971 dCTP + 0.012971 dGTP + DNA replication + 0.013903 dTTP + 0.0079397 FAD + 0.0079397 Fe2+ + 0.0079397 Fe3+ + 0.26101 L-glutamine + 0.26101 L-glutamate(1-) + 0.40933 Glycine + 0.0018061 glycerol teichoic acid (n=45), linked, unsubstituted + 0.0018061 glycerol teichoic acid (n=45), linked, D-ala substituted + 0.0018061 glycerol teichoic acid (n=45), linked, glucose substituted + 0.0079397 Reduced glutathione + 0.042403 GTP + 41.257 H+ + 0.081948 L-histidine + 0.0018061 Isoheptadecanoyllipoteichoic acid (n=24), linked, unsubstituted + 0.0018061 Isoheptadecanoyllipoteichoic acid (n=24), linked, N-acetyl-D-glucosamine + 0.0018061 Isoheptadecanoyllipoteichoic acid (n=24), linked, D-alanine substituted + 0.0018061 Isoheptadecanoyllipoteichoic acid (n=24), linked, glucose substituted + 0.27043 L-isoleucine + 0.0079397 potassium + 0.34746 L-leucine + 0.3237 L-lysinium(1+) + 0.1135 L-methionine + 0.0079397 magnesium + 0.0079397 Mn2+ + 0.0079397 Menaquinone 8 + 0.0079397 NAD+ + 0.0079397 NADP+ + 0.0085871 phosphatidylethanolamine (dioctadecanoyl, n-C18:0) + 0.0085871 Phosphatidylethanolamine (14-methyl-hexadecanoyl, anteiso-C17) + 0.0085871 Phosphatidylethanolamine (15-methyl-hexadecanoyl, iso-C17) + 0.0085871 Phosphatidylglycerol (dioctadecanoyl, n-C18:0) + 0.0085871 Phosphatidylglycerol (14-methyl-hexadecanoyl, anteiso-C17) + 0.0085871 Phosphatidylglycerol (15-methyl-hexadecanoyl, iso-C17) + 0.17619 L-phenylalanine + 0.0079397 Protoheme + 0.16103 L-proline + Protein biosynthesis + 0.0079397 Putrescine + 0.0079397 Pyridoxal 5-phosphate + 0.0079397 Ubiquinone-8 + 0.0079397 Riboflavin + RNA transcription + 0.21675 L-serine + 0.0079397 Siroheme + 0.0079397 sulfate + 0.0079397 Spermidine + 0.0018061 Stearoyllipoteichoic acid (n=24), linked, unsubstituted + 0.0018061 Stearoyllipoteichoic acid (n=24), linked, N-acetyl-D-glucosamine + 0.0018061 Stearoyllipoteichoic acid (n=24), linked, D-alanine substituted + 0.0018061 Stearoyllipoteichoic acid (n=24), linked, glucose substituted + 0.0018061 minor teichoic acid (acetylgalactosamine glucose phosphate, n=30) + 0.0079397 5,6,7,8-Tetrahydrofolate + 0.0079397 Thiamine diphosphate + 0.18684 L-threonine + 0.054496 L-tryptophan + 0.11104 L-tyrosine + 0.0018061 Undecaprenyl diphosphate + 0.028225 UTP + 0.30772 L-valine + 0.0079397 Zinc → 0.0072242 Peptidoglycan polymer (n-1 subunits) + 41.257 ADP + 0.0079397 apoprotein + Produced biomass + 0.0079397 Cobinamide + 0.0079397 5,6-Dimethylbenzimidazole + 45.354 H2O + 41.2491 phosphate + 0.18489 Diphosphate  (cytosol)

Genes: 633697.3.peg.1102, 633697.3.peg.1103, 633697.3.peg.1104, 633697.3.peg.1105, 633697.3.peg.1106, 633697.3.peg.1107, 633697.3.peg.1108, 633697.3.peg.1109, 633697.3.peg.402, 633697.3.peg.403, 633697.3.peg.404, 633697.3.peg.405, 633697.3.peg.406, 633697.3.peg.407, 633697.3.peg.408, g.2673.peg.1987, g.2673.peg.1031